One subsystem of EMBL GEMs Clostridium cadaveris AGR2141, a genome-scale metabolic model of Clostridium cadaveris AGR2141: 9 reactions and 10 genes.
The model file names no subsystems; reactions are grouped by the subsystem or pathway that their identifiers have in BiGG, VMH, KEGG or MetaCyc, so a group may be only a fragment of its pathway.

- NADP+ + D-Serine <-> 2-Aminomalonate semialdehyde + H+ + NADPH in the cytosol. D-serine dehydrogenase, encoded by WP_035771089.1.
- NADP+ + L-Serine <-> 2-Aminomalonate semialdehyde + H+ + NADPH in the cytosol. L-serine dehydrogenase (EC 1.1.1.276), encoded by WP_035771089.1.
- 3-Phospho-D-glycerate + NAD+ -> 3-Phosphohydroxypyruvate + H+ + NADH in the cytosol. Phosphoglycerate dehydrogenase (EC 1.1.1.95), encoded by WP_027638875.1.
- 3-Phosphohydroxypyruvate + L-Glutamate -> 2-Oxoglutarate + O-Phospho-L-serine in the cytosol. Phosphoserine transaminase (EC 2.6.1.52), no gene assigned.
- H2O + O-Phospho-L-serine -> Phosphate + L-Serine in the cytosol. Phosphoserine phosphatase (L-serine) (EC 3.1.3.3), encoded by KQH81_RS06570 [WP_027637933_1] or KQH81_RS07290 [WP_027638046_1].
- L-Serine + 5,6,7,8-Tetrahydrofolate <-> Glycine + H2O + 5,10-Methylenetetrahydrofolate in the cytosol. Glycine hydroxymethyltransferase, reversible (EC 2.1.2.1), encoded by glyA [WP_027638033_1].
- Acetyl-CoA + Glycine <-> L-2-Amino-3-oxobutanoate + CoA in the cytosol. Glycine C-acetyltransferase (EC 2.3.1.37), encoded by KQH81_RS16245 [WP_027638481_1].
- L-Serine -> Ammonium + Pyruvate in the cytosol. L-serine deaminase (EC 4.3.1.19), encoded by WP_027640017.1 or (sdaAA [WP_027637325_1] and sdaAB [WP_027637326_1]).
- D-Serine -> Ammonium + Pyruvate in the cytosol. D-serine deaminase (EC 4.3.1.18), encoded by KQH81_RS00410 [WP_035771058_1].

Genes: WP_035771089.1, glyA, KQH81_RS16245, WP_027638875.1, KQH81_RS06570, KQH81_RS07290, KQH81_RS00410, WP_027640017.1, sdaAA, sdaAB

Subsystem: Glycine and Serine Metabolism